MegaModel for ASV00155 from 3 GCFs (ModelSEED/ProjectNotebooks): Transport
Organism: an organism or community that the file does not name
65 reactions and 67 genes.
The model file names no subsystems; reactions are grouped by the subsystem or pathway that their identifiers have in BiGG, VMH, KEGG or MetaCyc, so a group may be only a fragment of its pathway.

1. N-Acetyl-D-glucosamine transport via PEP:Pyr PTS (ACGApts), EC 2.7.1.69
   N-acetyl-D-glucosamine [extracellular space] + Phosphoenolpyruvate [cytosol] => N-acetyl-D-glucosamine 6-phosphate(2-) [cytosol] + Pyruvate [cytosol]
   Genes: AW18_RS03575 and unknown genes
   MetaNetX MNXR81468

2. Adenosylcobalamin transport via ABC system (ADOCBLabc)
   Adenosylcobalamin [extracellular space] + ATP [cytosol] + H2O [cytosol] => Adenosylcobalamin [cytosol] + ADP [cytosol] + H+ [cytosol] + phosphate [cytosol]
   MetaNetX MNXR79875

3. arbutin transport via PEP:Pyr PTS (ARBTpts)
   Arbutin [extracellular space] + Phosphoenolpyruvate [cytosol] => Arbutin 6-phosphate [cytosol] + Pyruvate [cytosol]
   Genes: AW18_RS03575 and unknown gene and AW18_RS04870 and AW18_RS04870 and AW18_RS04870
   MetaNetX MNXR27756

4. L-arabinose transport via ABC system (ARBabc), EC 3.6.3.17
   L-arabinose [extracellular space] + ATP [cytosol] + H2O [cytosol] => ADP [cytosol] + L-arabinose [cytosol] + H+ [cytosol] + phosphate [cytosol]
   Genes: (AW18_RS04440 or AW18_RS04695 or AW18_RS04180 or AW18_RS09350 or AW18_RS01825 or AW18_RS07525) and (AW18_RS04710 or AW18_RS04720 or AW18_RS01830) and (AW18_RS04175 or AW18_RS01820 or AW18_RS09345 or AW18_RS04435 or AW18_RS04690)
   MetaNetX MNXR774

5. L-aspartate reversible transport via proton symport (ASPt2r)
   L-aspartate [extracellular space] + H+ [extracellular space] <=> L-aspartate [cytosol] + H+ [cytosol]
   MetaNetX MNXR873

6. cadmium transport out via ABC system (CD2abc1), EC 3.6.3.3, 3.6.3.46
   Cadmium [cytosol] + ATP [cytosol] + H2O [cytosol] => Cadmium [extracellular space] + ADP [cytosol] + H+ [cytosol] + phosphate [cytosol]
   Genes: AW18_RS09425 or AW18_RS00290 or AW18_RS02230
   MetaNetX MNXR19981

7. cobalt transport in/out via permease (no H+) (COBALTt5)
   Co2+ [cytosol] <=> Co2+ [extracellular space]
   Genes: AW18_RS05390
   MetaNetX MNXR82021

8. cytosine transport in via proton symport (CSNt2)
   cytosine [extracellular space] + H+ [extracellular space] => cytosine [cytosol] + H+ [cytosol]
   Genes: AW18_RS04905

9. iron (II) transport via ABC system (FE2abc)
   ATP [cytosol] + Fe2+ [extracellular space] + H2O [cytosol] => ADP [cytosol] + Fe2+ [cytosol] + H+ [cytosol] + phosphate [cytosol]
   MetaNetX MNXR2211

10. iron (III) transport via ABC system (FE3abc), EC 3.6.3.30
   ATP [cytosol] + Fe3+ [extracellular space] + H2O [cytosol] => Fe3+ [cytosol] + ADP [cytosol] + H+ [cytosol] + phosphate [cytosol]
   MetaNetX MNXR2227

11. D-fructose transport via PEP:Pyr PTS (FRUpts)
   D-Fructose [extracellular space] + Phosphoenolpyruvate [cytosol] => D-Fructose 1-phosphate [cytosol] + Pyruvate [cytosol]
   Genes: unknown genes and AW18_RS03575 and unknown genes
   MetaNetX MNXR82881

12. Galactitol transport via PEP:Pyr PTS (GALTpts)
   galactitol [extracellular space] + Phosphoenolpyruvate [cytosol] => Galactitol 1-phosphate [cytosol] + Pyruvate [cytosol]
   Genes: unknown genes and AW18_RS03575 and unknown gene
   MetaNetX MNXR2532

13. D-galactose transport via ABC system (GALabc), EC 3.6.3.17
   ATP [cytosol] + D-Galactose [extracellular space] + H2O [cytosol] => ADP [cytosol] + D-Galactose [cytosol] + H+ [cytosol] + phosphate [cytosol]
   MetaNetX MNXR50923

14. D-glucosamine transport via PEP:Pyr PTS (GAMpts)
   D-Glucosamine [extracellular space] + Phosphoenolpyruvate [cytosol] => D-Glucosamine 6-phosphate [cytosol] + Pyruvate [cytosol]
   Genes: unknown gene and AW18_RS03575
   MetaNetX MNXR2545

15. D-glucose transport via ABC system (GLCabc), EC 3.6.3.17
   ATP [cytosol] + D-glucose [extracellular space] + H2O [cytosol] => ADP [cytosol] + D-glucose [cytosol] + H+ [cytosol] + phosphate [cytosol]
   Genes: (AW18_RS01825 or AW18_RS07525 or AW18_RS04695 or AW18_RS04440 or AW18_RS09350 or AW18_RS04180) and (AW18_RS04690 or AW18_RS04435 or AW18_RS09345 or AW18_RS01820 or AW18_RS04175) and (AW18_RS04720 or AW18_RS04710 or AW18_RS01830)
   MetaNetX MNXR93922

16. D-glucose transport via PEP:Pyr PTS (GLCpts)
   D-glucose [extracellular space] + Phosphoenolpyruvate [cytosol] => D-Glucose 6-phosphate [cytosol] + Pyruvate [cytosol]
   Genes: AW18_RS03575 and unknown genes
   MetaNetX MNXR93928

17. L-glutamine transport via ABC system (GLNabc), EC 3.6.3.21
   ATP [cytosol] + L-glutamine [extracellular space] + H2O [cytosol] => ADP [cytosol] + L-glutamine [cytosol] + H+ [cytosol] + phosphate [cytosol]
   Genes: AW18_RS06705 and AW18_RS06710 and AW18_RS06710
   MetaNetX MNXR2704

18. L-glutamate transport via proton symport, reversible (GLUt2r)
   L-glutamate [extracellular space] + H+ [extracellular space] <=> L-glutamate [cytosol] + H+ [cytosol]
   MetaNetX MNXR31615

19. Gly-Cys ABC transporter (GLYCYSabc)
   ATP [cytosol] + Gly-Cys [extracellular space] + H2O [cytosol] => ADP [cytosol] + Gly-Cys [cytosol] + H+ [cytosol] + phosphate [cytosol]
   Genes: AW18_RS07275 or AW18_RS02860 or AW18_RS08730 or AW18_RS08870 or AW18_RS08865 or AW18_RS07920 or AW18_RS02140 or AW18_RS06625 or AW18_RS02880
   MetaNetX MNXR29608

20. Glycyl-L-tyrosine transport via ABC system (GLYTYRabc)
   ATP [cytosol] + Glycyl-L-tyrosine [extracellular space] + H2O [cytosol] => ADP [cytosol] + Glycyl-L-tyrosine [cytosol] + H+ [cytosol] + phosphate [cytosol]
   Genes: AW18_RS02860 or AW18_RS07275 or AW18_RS08730 or AW18_RS08870 or AW18_RS06625 or AW18_RS02140 or AW18_RS08865 or AW18_RS07920 or AW18_RS02880
   MetaNetX MNXR29611

21. Heme transport via ABC system (HEMEti), EC 3.6.3.41
   ATP [cytosol] + H2O [cytosol] + Protoheme [extracellular space] => ADP [cytosol] + H+ [cytosol] + Protoheme [cytosol] + phosphate [cytosol]
   MetaNetX MNXR76153

22. L-histidine reversible transport via proton symport (HISt2r)
   H+ [extracellular space] + L-histidine [extracellular space] <=> H+ [cytosol] + L-histidine [cytosol]
   MetaNetX MNXR2972

23. L-isoleucine transport via ABC system (ILEabc)
   ATP [cytosol] + H2O [cytosol] + L-isoleucine [extracellular space] => ADP [cytosol] + H+ [cytosol] + L-isoleucine [cytosol] + phosphate [cytosol]
   Genes: AW18_RS07450 or AW18_RS07470 or AW18_RS04210 or AW18_RS07460 or AW18_RS07455 or AW18_RS07465
   MetaNetX MNXR3094

24. L-isoleucine reversible transport via proton symport (ILEt2r)
   H+ [extracellular space] + L-isoleucine [extracellular space] <=> H+ [cytosol] + L-isoleucine [cytosol]
   Genes: AW18_RS06325
   MetaNetX MNXR3095

25. lactose transport via ABC system (import) (LCTSabc)
   ATP [cytosol] + H2O [cytosol] + Lactose [extracellular space] => ADP [cytosol] + H+ [cytosol] + Lactose [cytosol] + phosphate [cytosol]
   MetaNetX MNXR3207

26. L-leucine transport via ABC system (LEUabc)
   ATP [cytosol] + H2O [cytosol] + L-leucine [extracellular space] => ADP [cytosol] + H+ [cytosol] + L-leucine [cytosol] + phosphate [cytosol]
   Genes: AW18_RS07450 or AW18_RS07470 or AW18_RS04210 or AW18_RS07460 or AW18_RS07455 or AW18_RS07465
   MetaNetX MNXR3222

27. L-leucine reversible transport via proton symport (LEUt2r)
   H+ [extracellular space] + L-leucine [extracellular space] <=> H+ [cytosol] + L-leucine [cytosol]
   Genes: AW18_RS06325
   MetaNetX MNXR3223

28. maltohexaose transport via ABC system (MALTHXabc)
   ATP [cytosol] + H2O [cytosol] + Maltohexaose [extracellular space] => ADP [cytosol] + H+ [cytosol] + Maltohexaose [cytosol] + phosphate [cytosol]
   Genes: AW18_RS04665 or AW18_RS04660 or AW18_RS07520 or AW18_RS09475 or AW18_RS07530 or AW18_RS03910 or AW18_RS04670 or AW18_RS05225
   MetaNetX MNXR55687

29. Maltotriose transport via ABC system (MALTTRabc), EC 3.6.3
   ATP [cytosol] + H2O [cytosol] + maltotriose [extracellular space] => ADP [cytosol] + H+ [cytosol] + maltotriose [cytosol] + phosphate [cytosol]
   Genes: AW18_RS09475 and AW18_RS04665 and (AW18_RS07520 or AW18_RS04660) and (AW18_RS03910 or AW18_RS07530 or AW18_RS05225 or AW18_RS04670)
   MetaNetX MNXR55689

30. maltose transport via ABC system (MALTabc), EC 3.6.3.19
   ATP [cytosol] + H2O [cytosol] + Maltose [extracellular space] => ADP [cytosol] + H+ [cytosol] + Maltose [cytosol] + phosphate [cytosol]
   Genes: AW18_RS09475 or ((AW18_RS09345 or AW18_RS01820 or AW18_RS04175 or AW18_RS04690 or AW18_RS04435) and (AW18_RS04710 or AW18_RS04720 or AW18_RS01830) and (AW18_RS07525 or AW18_RS01825 or AW18_RS04180 or AW18_RS09350 or AW18_RS04695 or AW18_RS04440)) or ((AW18_RS03910 or AW18_RS07530 or AW18_RS04670 or AW18_RS05225) and (AW18_RS04660 or AW18_RS07520) and AW18_RS04665)
   MetaNetX MNXR3403

31. maltose transport via PEP:Pyr PTS (MALTpts)
   Maltose [extracellular space] + Phosphoenolpyruvate [cytosol] => Maltose 6-phosphate [cytosol] + Pyruvate [cytosol]
   Genes: unknown genes and AW18_RS03575 and unknown gene
   MetaNetX MNXR3404

32. mannotriose transport via ABC transporter (MANTRabc)
   ATP [cytosol] + H2O [cytosol] + mannotriose (beta-1,4) [extracellular space] => ADP [cytosol] + H+ [cytosol] + mannotriose (beta-1,4) [cytosol] + phosphate [cytosol]

33. mannose transport via ABC transporter (MANabc)
   ATP [cytosol] + H2O [cytosol] + D-Mannose [extracellular space] => ADP [cytosol] + H+ [cytosol] + D-Mannose [cytosol] + phosphate [cytosol]

34. D-mannose transport via PEP:Pyr PTS (MANpts)
   D-Mannose [extracellular space] + Phosphoenolpyruvate [cytosol] => D-Mannose 6-phosphate [cytosol] + Pyruvate [cytosol]
   Genes: unknown genes and AW18_RS03575
   MetaNetX MNXR3429

35. D-methionine transport via ABC system (METDabc)
   ATP [cytosol] + H2O [cytosol] + D-Methionine [extracellular space] => D-Methionine [cytosol] + ADP [cytosol] + H+ [cytosol] + phosphate [cytosol]
   Genes: (AW18_RS07150 or AW18_RS00475) and unknown gene and (AW18_RS07140 or AW18_RS00465)
   MetaNetX MNXR3489

36. L-methionine S-oxide transport via ABC system (METSOX1abc)
   ATP [cytosol] + H2O [cytosol] + L-Methionine Sulfoxide [extracellular space] => L-Methionine Sulfoxide [cytosol] + ADP [cytosol] + H+ [cytosol] + phosphate [cytosol]
   Genes: (AW18_RS00465 or AW18_RS07140) and (AW18_RS00475 or AW18_RS07150) and unknown gene
   MetaNetX MNXR3496

37. L-methionine R-oxide transport via ABC system (METSOX2abc)
   L-methionine-R-sulfoxide [extracellular space] + ATP [cytosol] + H2O [cytosol] => L-methionine-R-sulfoxide [cytosol] + ADP [cytosol] + H+ [cytosol] + phosphate [cytosol]
   Genes: unknown gene and (AW18_RS07150 or AW18_RS00475) and (AW18_RS07140 or AW18_RS00465)
   MetaNetX MNXR27805

38. L-methionine transport via ABC system (METabc)
   ATP [cytosol] + H2O [cytosol] + L-methionine [extracellular space] => ADP [cytosol] + H+ [cytosol] + L-methionine [cytosol] + phosphate [cytosol]
   Genes: (AW18_RS00475 or AW18_RS07150) and unknown gene and (AW18_RS07140 or AW18_RS00465)
   MetaNetX MNXR3503

39. mannitol transport via PEP:Pyr PTS (MNLpts)
   D-Mannitol [extracellular space] + Phosphoenolpyruvate [cytosol] => D-Mannitol 1-phosphate [cytosol] + Pyruvate [cytosol]
   Genes: unknown genes and AW18_RS03575 and unknown genes
   MetaNetX MNXR38088

40. manganese transport in via proton symport (MNt2)
   H+ [extracellular space] + Mn2+ [extracellular space] => Mn2+ [cytosol] + H+ [cytosol]
   Genes: AW18_RS09325
   MetaNetX MNXR69476

41. L-phenylalanine reversible transport via proton symport (PHEt2r)
   H+ [extracellular space] + L-phenylalanine [extracellular space] <=> H+ [cytosol] + L-phenylalanine [cytosol]
   Genes: unknown gene and AW18_RS04130
   MetaNetX MNXR29122

42. phosphate transport via ABC system (PIabc), EC 3.6.3.27
   ATP [cytosol] + H2O [cytosol] + phosphate [extracellular space] => ADP [cytosol] + H+ [cytosol] + 2 phosphate [cytosol]
   Genes: AW18_RS03000 and AW18_RS03005 and AW18_RS02995 and AW18_RS03010
   MetaNetX MNXR4293

43. D-ribose transport via ABC system (RIBabc), EC 3.6.3.17
   ATP [cytosol] + H2O [cytosol] + D-ribose [extracellular space] => ADP [cytosol] + H+ [cytosol] + phosphate [cytosol] + D-ribose [cytosol]
   Genes: AW18_RS06635 and unknown genes
   MetaNetX MNXR69860

44. salicin transport via PEP:Pyr PTS (SALCpts)
   Phosphoenolpyruvate [cytosol] + Salicin [extracellular space] => Pyruvate [cytosol] + Salicin 6-phosphate [cytosol]
   Genes: AW18_RS03575 and unknown gene and AW18_RS04870 and AW18_RS04870 and AW18_RS04870
   MetaNetX MNXR55898

45. L-serine reversible transport via proton symport (SERt2r)
   H+ [extracellular space] + L-serine [extracellular space] <=> H+ [cytosol] + L-serine [cytosol]
   MetaNetX MNXR104352

46. spermidine transport via ABC system (SPMDabc), EC 3.6.3.31
   ATP [cytosol] + H2O [cytosol] + Spermidine [extracellular space] => Spermidine [cytosol] + ADP [cytosol] + H+ [cytosol] + phosphate [cytosol]
   MetaNetX MNXR29075

47. sucrose transport via PEP:Pyr PTS (SUCpts), EC 2.7.1.69
   Phosphoenolpyruvate [cytosol] + Sucrose [extracellular space] => Pyruvate [cytosol] + Sucrose 6-phosphate [cytosol]
   Genes: AW18_RS03575 and unknown genes
   MetaNetX MNXR4963

48. sulfate transport via ABC system (SULabc), EC 3.6.3.25
   ATP [cytosol] + H2O [cytosol] + sulfate [extracellular space] => sulfate [cytosol] + ADP [cytosol] + H+ [cytosol] + phosphate [cytosol]
   Genes: unknown genes and AW18_RS03450
   MetaNetX MNXR4968

49. thiamine transport via ABC system (THMabc)
   ATP [cytosol] + H2O [cytosol] + Thiamin [extracellular space] => Thiamin [cytosol] + ADP [cytosol] + H+ [cytosol] + phosphate [cytosol]
   Genes: unknown genes and AW18_RS03455) or (AW18_RS00740 and unknown gene and AW18_RS00745)
   MetaNetX MNXR5051

50. L-threonine reversible transport via proton symport (THRt2r)
   H+ [extracellular space] + L-threonine [extracellular space] <=> H+ [cytosol] + L-threonine [cytosol]
   MetaNetX MNXR5067

51. trehalose transport via PEP:Pyr PTS (TREpts), EC 2.7.1.69
   Phosphoenolpyruvate [cytosol] + Trehalose [extracellular space] => alpha,alpha-Trehalose 6-phosphate [cytosol] + Pyruvate [cytosol]
   Genes: unknown genes and AW18_RS03575
   MetaNetX MNXR5126

52. L-tryptophan reversible transport via proton symport (TRPt2r)
   H+ [extracellular space] + L-tryptophan [extracellular space] <=> H+ [cytosol] + L-tryptophan [cytosol]
   Genes: AW18_RS04130
   MetaNetX MNXR5145

53. thiosulfate transport via ABC system (TSULabc), EC 3.6.3.25
   ATP [cytosol] + H2O [cytosol] + thiosulfate(2-) [extracellular space] => ADP [cytosol] + H+ [cytosol] + phosphate [cytosol] + thiosulfate(2-) [cytosol]
   Genes: AW18_RS03450
   MetaNetX MNXR5156

54. L-tyrosine reversible transport via proton symport (TYRt2r)
   H+ [extracellular space] + L-tyrosine [extracellular space] <=> H+ [cytosol] + L-tyrosine [cytosol]
   Genes: AW18_RS04130
   MetaNetX MNXR5180

55. uracil transport in via proton symport (URAt2)
   H+ [extracellular space] + uracil [extracellular space] => H+ [cytosol] + uracil [cytosol]
   Genes: AW18_RS04905

56. L-valine transport via ABC system (VALabc)
   ATP [cytosol] + H2O [cytosol] + L-valine [extracellular space] => ADP [cytosol] + H+ [cytosol] + phosphate [cytosol] + L-valine [cytosol]
   Genes: AW18_RS07450 or AW18_RS04210 or AW18_RS07470 or AW18_RS07460 or AW18_RS07455 or AW18_RS07465
   MetaNetX MNXR5322

57. L-valine reversible transport via proton symport (VALt2r)
   H+ [extracellular space] + L-valine [extracellular space] <=> H+ [cytosol] + L-valine [cytosol]
   Genes: AW18_RS06325
   MetaNetX MNXR5323

58. D-xylose transport via ABC system (XYLabc)
   ATP [cytosol] + H2O [cytosol] + aldehydo-D-xylose [extracellular space] => ADP [cytosol] + H+ [cytosol] + phosphate [cytosol] + aldehydo-D-xylose [cytosol]
   MetaNetX MNXR79874

59. L-asparagine reversible transport via proton symport (ASNt2r)
   L-asparagine [extracellular space] + H+ [extracellular space] <=> L-asparagine [cytosol] + H+ [cytosol]
   MetaNetX MNXR849

60. Copper transport via ABC system (Cuabc), EC 3.6.3.4
   Cu2+ [extracellular space] + ATP [cytosol] + H2O [cytosol] => Cu2+ [cytosol] + ADP [cytosol] + H+ [cytosol] + phosphate [cytosol]
   Genes: AW18_RS09425 or AW18_RS02230 or AW18_RS00290
   MetaNetX MNXR19990

61. Copper export via ATPase (Cut1), EC 3.6.3, 3.6.3.4
   ATP [cytosol] + Cu2+ [cytosol] + H2O [cytosol] => ADP [cytosol] + Cu2+ [extracellular space] + H+ [cytosol] + phosphate [cytosol]
   Genes: AW18_RS00290 or AW18_RS02230 or AW18_RS09425
   MetaNetX MNXR19990

62. magnesium transport via ABC system (MG2abc), EC 3.6.3.2
   ATP [cytosol] + H2O [cytosol] + magnesium [extracellular space] => magnesium [cytosol] + ADP [cytosol] + H+ [cytosol] + phosphate [cytosol]
   MetaNetX MNXR3513

63. magnesium transport in/out via permease (no H+) (MGt5)
   magnesium [cytosol] <=> magnesium [extracellular space]
   Genes: AW18_RS05390
   MetaNetX MNXR3516

64. Zinc transport out via antiport (ZN2t4)
   Zinc [cytosol] + H+ [extracellular space] + potassium [extracellular space] <=> H+ [cytosol] + potassium [cytosol] + Zinc [extracellular space]
   Genes: AW18_RS08610
   MetaNetX MNXR27629

65. zinc transport via ABC system (ZNabc), EC 3.6.3.5
   ATP [cytosol] + H2O [cytosol] + Zinc [extracellular space] => ADP [cytosol] + H+ [cytosol] + phosphate [cytosol] + Zinc [cytosol]
   Genes: AW18_RS06145 and AW18_RS06150 and (AW18_RS06140 or AW18_RS02990)
   MetaNetX MNXR5385

Genes: AW18_RS03575, AW18_RS04870, AW18_RS04440, AW18_RS04695, AW18_RS04180, AW18_RS09350, AW18_RS01825, AW18_RS07525, AW18_RS04710, AW18_RS04720, AW18_RS01830, AW18_RS04175, AW18_RS01820, AW18_RS09345, AW18_RS04435, AW18_RS04690, AW18_RS09425, AW18_RS00290, AW18_RS02230, AW18_RS05390, AW18_RS04905, AW18_RS06705, AW18_RS06710, AW18_RS07275, AW18_RS02860, AW18_RS08730, AW18_RS08870, AW18_RS08865, AW18_RS07920, AW18_RS02140, AW18_RS06625, AW18_RS02880, AW18_RS07450, AW18_RS07470, AW18_RS04210, AW18_RS07460, AW18_RS07455, AW18_RS07465, AW18_RS06325, AW18_RS04665, AW18_RS04660, AW18_RS07520, AW18_RS09475, AW18_RS07530, AW18_RS03910, AW18_RS04670, AW18_RS05225, AW18_RS07150, AW18_RS00475, AW18_RS07140, AW18_RS00465, AW18_RS09325, AW18_RS04130, AW18_RS03000, AW18_RS03005, AW18_RS02995, AW18_RS03010, AW18_RS06635, AW18_RS03450, AW18_RS03455, AW18_RS00740, AW18_RS00745, AW18_RS08610, AW18_RS06145, AW18_RS06150, AW18_RS06140, AW18_RS02990